ST32115_grampos_2022gapclosed (jeremymchacon/comets_protocols): NAD Metabolism
Organism: an organism or community that the file does not name
4 reactions and 3 genes.
The model file names no subsystems; reactions are grouped by the subsystem or pathway that their identifiers have in BiGG, VMH, KEGG or MetaCyc, so a group may be only a fragment of its pathway.

reaction | equation | compartment | EC | gene rule | PMID
NADS2: Nicotinate-mononucleotide adenylyltransferase | ATP + Deamino-NAD+ + L-Glutamine + H2O → AMP + L-Glutamate + H+ + Nicotinamide adenine dinucleotide + Diphosphate | cytosol | 6.3.5.1 | G_ST2845487247 or ST2845489432 | -
NMNHYD: Nicotinamide ribonucleotide phosphohydrolase | H2O + NMN → Phosphate + N Ribosylnicotinamide C11H15N2O5 | cytosol | 3.1.3.5 | ST2845488867 | -
NICRNS: Nicotinate D-ribonucleotide synthase (ATP) | ATP + Nicotinate D-ribonucleoside → ADP + H+ + Nicotinate D-ribonucleotide | cytosol | 2.7.1.173 | ST2845488867 | -
NT5C: 5'-nucleotidase | H2O + Nicotinate D-ribonucleotide → Phosphate + Nicotinate D-ribonucleoside | cytosol | 3.1.3.5 | - | -

Genes: G_ST2845487247, ST2845489432, ST2845488867